Folate metabolism in Mus musculus
Subsystem of Mus musculus (alejandrocs98/masters-thesis), a genome-scale metabolic model of Mus musculus. It holds 59 reactions and 14 genes.

1. Gamma-glutamyl hydrolase (10FTHF7GLU), extracellular (GGH_10FTHF7GLUe)
   10-Formyltetrahydrofolate-[Glu](7) + H2O => 10-Formyltetrahydrofolate-[Glu](6) + L-Glutamate  (extracellular)
   Genes: Ggh
   MetaNetX MNXR100119

2. Gamma-glutamyl hydrolase (10FTHF6GLU), extracellular (GGH_10FTHF6GLUe)
   10-Formyltetrahydrofolate-[Glu](6) + H2O => 10-Formyltetrahydrofolate-[Glu](5) + L-Glutamate  (extracellular)
   Genes: Ggh
   MetaNetX MNXR100118

3. Gamma-glutamyl hydrolase (10FTHF5GLU), extracellular (GGH_10FTHF5GLUe)
   10-Formyltetrahydrofolate-[Glu](5) + 4 H2O => 10-Formyltetrahydrofolate + 4 L-Glutamate  (extracellular)
   Genes: Ggh
   MetaNetX MNXR100117

4. Gamma-glutamyl hydrolase (10FTHF7GLU), lysosomal (GGH_10FTHF7GLUl)
   10-Formyltetrahydrofolate-[Glu](7) + H2O => 10-Formyltetrahydrofolate-[Glu](6) + L-Glutamate  (lysosome)
   Genes: Ggh
   MetaNetX MNXR100119

5. Gamma-glutamyl hydrolase (10FTHF6GLU), lysosomal (GGH_10FTHF6GLUl)
   10-Formyltetrahydrofolate-[Glu](6) + H2O => 10-Formyltetrahydrofolate-[Glu](5) + L-Glutamate  (lysosome)
   Genes: Ggh
   MetaNetX MNXR100118

6. Gamma-glutamyl hydrolase (10FTHF5GLU), lysosomal (GGH_10FTHF5GLUl)
   10-Formyltetrahydrofolate-[Glu](5) + 4 H2O => 10-Formyltetrahydrofolate + 4 L-Glutamate  (lysosome)
   Genes: Ggh
   MetaNetX MNXR100117

7. Gamma-glutamyl hydrolase (7DHF), extracellular (GGH_7DHFe)
   Heptaglutamyl Folate (Dhf) + H2O => Hexaglutamyl Folate (Dhf) + L-Glutamate  (extracellular)
   Genes: Ggh
   MetaNetX MNXR100124

8. Gamma-glutamyl hydrolase (6DHF), extracellular (GGH_6DHFe)
   Hexaglutamyl Folate (Dhf) + H2O => Pentaglutamyl Folate (Dhf) + L-Glutamate  (extracellular)
   Genes: Ggh
   MetaNetX MNXR100122

9. Gamma-glutamyl hydrolase (5DHF), extracellular (GGH_5DHFe)
   Pentaglutamyl Folate (Dhf) + 4 H2O => 7,8-Dihydrofolate + 4 L-Glutamate  (extracellular)
   Genes: Ggh
   MetaNetX MNXR100120

10. Gamma-glutamyl hydrolase (7DHF), lysosomal (GGH_7DHFl)
   Heptaglutamyl Folate (Dhf) + H2O => Hexaglutamyl Folate (Dhf) + L-Glutamate  (lysosome)
   Genes: Ggh
   MetaNetX MNXR100124

11. Gamma-glutamyl hydrolase (6DHF), lysosomal (GGH_6DHFl)
   Hexaglutamyl Folate (Dhf) + H2O => Pentaglutamyl Folate (Dhf) + L-Glutamate  (lysosome)
   Genes: Ggh
   MetaNetX MNXR100122

12. Gamma-glutamyl hydrolase (5DHF), lysosomal (GGH_5DHFl)
   Pentaglutamyl Folate (Dhf) + 4 H2O => 7,8-Dihydrofolate + 4 L-Glutamate  (lysosome)
   Genes: Ggh
   MetaNetX MNXR100120

13. Gamma-glutamyl hydrolase (7THF), extracellular (GGH_7THFe)
   Heptaglutamyl Folate (Thf) + H2O => Hexaglutamyl Folate (Thf) + L-Glutamate  (extracellular)
   Genes: Ggh
   MetaNetX MNXR100125

14. Gamma-glutamyl hydrolase (6THF), extracellular (GGH_6THFe)
   Hexaglutamyl Folate (Thf) + H2O => Pentaglutamyl Folate (Thf) + L-Glutamate  (extracellular)
   Genes: Ggh
   MetaNetX MNXR100123

15. Gamma-glutamyl hydrolase (5THF), extracellular (GGH_5THFe)
   Pentaglutamyl Folate (Thf) + 4 H2O => 4 L-Glutamate + 5,6,7,8-Tetrahydrofolate  (extracellular)
   Genes: Ggh
   MetaNetX MNXR100121

16. Gamma-glutamyl hydrolase (7THF), lysosomal (GGH_7THFl)
   Heptaglutamyl Folate (Thf) + H2O => Hexaglutamyl Folate (Thf) + L-Glutamate  (lysosome)
   Genes: Ggh
   MetaNetX MNXR100125

17. Gamma-glutamyl hydrolase (6THF), lysosomal (GGH_6THFl)
   Hexaglutamyl Folate (Thf) + H2O => Pentaglutamyl Folate (Thf) + L-Glutamate  (lysosome)
   Genes: Ggh
   MetaNetX MNXR100123

18. Gamma-glutamyl hydrolase (5THF), lysosomal (GGH_5THFl)
   Pentaglutamyl Folate (Thf) + 4 H2O => 4 L-Glutamate + 5,6,7,8-Tetrahydrofolate  (lysosome)
   Genes: Ggh
   MetaNetX MNXR100121

19. Methylenetetrahydrofolate dehydrogenase (NAD), mitochondrial (MTHFD2m), EC 1.5.1.15
   5,10-Methylenetetrahydrofolate + NAD+ <=> 5,10-Methenyltetrahydrofolate + NADH  (mitochondrion)
   Genes: Mthfd2
   Rhea 22892, 22893; KEGG R01218; MetaNetX MNXR101750

20. Methenyltetrahydrifikate cyclohydrolase  mitochondrial (MTHFCm), EC 1.5.1.15, 3.5.4.9
   H2O + 5,10-Methenyltetrahydrofolate <=> 10-Formyltetrahydrofolate + H+  (mitochondrion)
   Genes: Mthfd1l or Mthfd2
   Rhea 23700, 23701; KEGG R01655; MetaNetX MNXR101748

21. Folylpolyglutamate Synthetase (10Fthf), Mitochondrial (FPGS7m_1)
   10-Formyltetrahydrofolate + ATP + 4 L-Glutamate => 10-Formyltetrahydrofolate-[Glu](5) + ADP + 3 H2O + H+ + Orthophosphate  (mitochondrion)
   Genes: Fpgs

22. Folylpolyglutamate synthetase (10fthf), mitochondrial (FPGS8m)
   10-Formyltetrahydrofolate-[Glu](5) + ATP + L-Glutamate => 10-Formyltetrahydrofolate-[Glu](6) + ADP + H+ + Orthophosphate  (mitochondrion)
   Genes: Fpgs
   MetaNetX MNXR99631

23. Folylpolyglutamate synthetase (10fthf), mitochondrial (FPGS9m)
   10-Formyltetrahydrofolate-[Glu](6) + ATP + L-Glutamate => 10-Formyltetrahydrofolate-[Glu](7) + ADP + H+ + Orthophosphate  (mitochondrion)
   Genes: Fpgs
   MetaNetX MNXR99632

24. Methylenetetrahydrofolate dehydrogenase  NADP   mitochondrial (MTHFDm), EC 1.5.1.5
   5,10-Methylenetetrahydrofolate + NADP+ <=> 5,10-Methenyltetrahydrofolate + NADPH  (mitochondrion)
   Genes: Mthfd1l or Mthfd2 or Mthfd1
   Rhea 22812, 22813; KEGG R01220; MetaNetX MNXR101749

25. Tetrahydrofolate aminomethyltransferase  mitochondrial (THFATm), EC 2.1.2.10
   H2O + 5,10-Methenyltetrahydrofolate => 5-Formyltetrahydrofolate + H+  (mitochondrion)
   Genes: Amt
   Rhea 34767, 34768; KEGG R02300; MetaNetX MNXR99614

26. 5 formethyltetrahydrofolate cyclo ligase  mitochondrial (FTHFCLm), EC 6.3.3.2
   5-Formyltetrahydrofolate + ATP => ADP + 5,10-Methenyltetrahydrofolate + Orthophosphate  (mitochondrion)
   Genes: Mthfs or Mthfsl
   Rhea 10488, 10489; KEGG R02301; MetaNetX MNXR99668

27. Dihydrofolate:NADP+ oxidoreductase One carbon pool by folate / Folate biosynthesis EC:1.5.1.3 (r0514)
   Folate + NADPH => 7,8-Dihydrofolate + NADP+  (mitochondrion)
   Genes: Dhfr
   Rhea 31103, 31104; KEGG R02236; MetaNetX MNXR97400

28. Folylpolyglutamate Synthetase (Dhf), Mitochondrial (FPGS4m_1)
   ATP + 7,8-Dihydrofolate + 4 L-Glutamate => Pentaglutamyl Folate (Dhf) + ADP + 3 H2O + H+ + Orthophosphate  (mitochondrion)
   Genes: Fpgs

29. Folylpolyglutamate  synthetase (DHF), mitochondrial (FPGS5m)
   Pentaglutamyl Folate (Dhf) + ATP + L-Glutamate => Hexaglutamyl Folate (Dhf) + ADP + H+ + Orthophosphate  (mitochondrion)
   Genes: Fpgs
   MetaNetX MNXR99628

30. Folylpolyglutamate synthetase (DHF), mitochondrial (FPGS6m)
   Hexaglutamyl Folate (Dhf) + ATP + L-Glutamate => Heptaglutamyl Folate (Dhf) + ADP + H+ + Orthophosphate  (mitochondrion)
   Genes: Fpgs
   MetaNetX MNXR99629

31. Dihydrofolate reductase  mitochondrial (DHFRim), EC 1.5.1.3
   7,8-Dihydrofolate + H+ + NADPH => NADP+ + 5,6,7,8-Tetrahydrofolate  (mitochondrion)
   Genes: Dhfr
   Rhea 15009, 15010; KEGG R00939; MetaNetX MNXR97401

32. Folylpolyglutamate Synthetase, Mitochondrial (FPGSm_1)
   ATP + 4 L-Glutamate + 5,6,7,8-Tetrahydrofolate => Pentaglutamyl Folate (Thf) + ADP + 3 H2O + H+ + Orthophosphate  (mitochondrion)
   Genes: Fpgs

33. Folylpolyglutamate synthetase, mitochondrial (FPGS2m)
   Pentaglutamyl Folate (Thf) + ATP + L-Glutamate => Hexaglutamyl Folate (Thf) + ADP + H+ + Orthophosphate  (mitochondrion)
   Genes: Fpgs
   MetaNetX MNXR99625

34. Folylpolyglutamate synthetase, mitochondrial (FPGS3m)
   Hexaglutamyl Folate (Thf) + ATP + L-Glutamate => Heptaglutamyl Folate (Thf) + ADP + H+ + Orthophosphate  (mitochondrion)
   Genes: Fpgs
   MetaNetX MNXR99626

35. Formate tetrahydrofolate ligase  mitochondrial irreversible (FTHFLmi), EC 6.3.4.3
   ATP + Formate + 5,6,7,8-Tetrahydrofolate => 10-Formyltetrahydrofolate + ADP + Orthophosphate  (mitochondrion)
   Genes: Mthfd1l or Mthfd1
   Rhea 20221, 20222; KEGG R00943; MetaNetX MNXR99672

36. 5 10 methylenetetrahydrofolatereductase  NADPH (MTHFR3), EC 1.5.1.20
   2 H+ + 5,10-Methylenetetrahydrofolate + NADPH => 5-Methyltetrahydrofolate + NADP+  (cytoplasm)
   Genes: Mthfr
   Rhea 19817, 19818; KEGG R01224; MetaNetX MNXR101752

37. 5,10-methylenetetrahydrofolate reductase (NADH) (MTHFR2), EC 1.5.1.20
   2 H+ + 5,10-Methylenetetrahydrofolate + NADH <=> 5-Methyltetrahydrofolate + NAD+  (cytoplasm)
   Genes: Mthfr
   Rhea 19821, 19822; KEGG R07168; MetaNetX MNXR101751

38. 5 formethyltetrahydrofolate cyclo ligase (FTHFCL), EC 6.3.3.2
   5-Formyltetrahydrofolate + ATP => ADP + 5,10-Methenyltetrahydrofolate + Orthophosphate  (cytoplasm)
   Genes: Mthfs or Mthfsl
   Rhea 10488, 10489; KEGG R02301; MetaNetX MNXR99668

39. Methenyltetrahydrofolate cyclohydrolase (MTHFC), EC 1.5.1.15, 3.5.4.9
   H2O + 5,10-Methenyltetrahydrofolate <=> 10-Formyltetrahydrofolate + H+  (cytoplasm)
   Genes: Mthfd1 or Mthfd2l
   Rhea 23700, 23701; KEGG R01655; MetaNetX MNXR101748

40. 10-formyltetrahydrofolate:NADP+ oxidoreductase (FTHFDH), EC 1.5.1.6
   10-Formyltetrahydrofolate + H2O + NADP+ => CO2 + H+ + NADPH + 5,6,7,8-Tetrahydrofolate  (cytoplasm)
   Genes: Aldh1l1 or Aldh1l2
   Rhea 10180, 10181; KEGG R00941; MetaNetX MNXR99670

41. Folylpolyglutamyl Synthetase (r1382_1)
   6 ATP + 6 L-Glutamate + 5,6,7,8-Tetrahydrofolate => Heptaglutamyl Folate (Thf) + 6 ADP + 6 H+ + 6 Orthophosphate  (cytoplasm)
   Genes: Fpgs

42. Gamma-Glutamyl Hydrolase (r1383_1)
   Heptaglutamyl Folate (Thf) + 6 H2O => 6 L-Glutamate + 5,6,7,8-Tetrahydrofolate  (cytoplasm)
   Genes: Ggh

43. Folylpolyglutamate synthetase (FPGS2)
   Pentaglutamyl Folate (Thf) + ATP + L-Glutamate => Hexaglutamyl Folate (Thf) + ADP + H+ + Orthophosphate  (cytoplasm)
   Genes: Fpgs
   MetaNetX MNXR99625

44. Folylpolyglutamate synthetase (FPGS3)
   Hexaglutamyl Folate (Thf) + ATP + L-Glutamate => Heptaglutamyl Folate (Thf) + ADP + H+ + Orthophosphate  (cytoplasm)
   Genes: Fpgs
   MetaNetX MNXR99626

45. Folylpolyglutamate Synthetase (Dhf) (FPGS4_1)
   ATP + 7,8-Dihydrofolate + 4 L-Glutamate => Pentaglutamyl Folate (Dhf) + ADP + 3 H2O + H+ + Orthophosphate  (cytoplasm)
   Genes: Fpgs

46. Folylpolyglutamate  synthetase (DHF) (FPGS5)
   Pentaglutamyl Folate (Dhf) + ATP + L-Glutamate => Hexaglutamyl Folate (Dhf) + ADP + H+ + Orthophosphate  (cytoplasm)
   Genes: Fpgs
   MetaNetX MNXR99628

47. Folylpolyglutamate synthetase (DHF) (FPGS6)
   Hexaglutamyl Folate (Dhf) + ATP + L-Glutamate => Heptaglutamyl Folate (Dhf) + ADP + H+ + Orthophosphate  (cytoplasm)
   Genes: Fpgs
   MetaNetX MNXR99629

48. Folylpolyglutamate synthetase (10fthf) (FPGS8)
   10-Formyltetrahydrofolate-[Glu](5) + ATP + L-Glutamate => 10-Formyltetrahydrofolate-[Glu](6) + ADP + H+ + Orthophosphate  (cytoplasm)
   Genes: Fpgs
   MetaNetX MNXR99631

49. Folylpolyglutamate synthetase (10fthf) (FPGS9)
   10-Formyltetrahydrofolate-[Glu](6) + ATP + L-Glutamate => 10-Formyltetrahydrofolate-[Glu](7) + ADP + H+ + Orthophosphate  (cytoplasm)
   Genes: Fpgs
   MetaNetX MNXR99632

50. Folylpolyglutamate Synthetase (10Fthf) (FPGS7_1)
   10-Formyltetrahydrofolate + ATP + 4 L-Glutamate => 10-Formyltetrahydrofolate-[Glu](5) + ADP + 3 H2O + H+ + Orthophosphate  (cytoplasm)
   Genes: Fpgs

51. Folylpolyglutamate Synthetase (FPGS_1)
   ATP + 4 L-Glutamate + 5,6,7,8-Tetrahydrofolate => Pentaglutamyl Folate (Thf) + ADP + 3 H2O + H+ + Orthophosphate  (cytoplasm)
   Genes: Fpgs

52. 5-Formyltetrahydrofolate:L-Glutamate N-Formiminotransferase (HMR_9726)
   5-Formyltetrahydrofolate + L-Glutamate => N-Formimidoyl-L-Glutamate + 5,6,7,8-Tetrahydrofolate  (cytoplasm)
   Genes: Ftcd

53. Dihydrofolate reductase (DHFR), EC 1.5.1.3
   7,8-Dihydrofolate + H+ + NADPH <=> NADP+ + 5,6,7,8-Tetrahydrofolate  (cytoplasm)
   Genes: Dhfr
   Rhea 15009, 15010; KEGG R00939; MetaNetX MNXR97401

54. Formate-tetrahydrofolate ligase (FTHFLi), EC 6.3.4.3
   ATP + Formate + 5,6,7,8-Tetrahydrofolate => 10-Formyltetrahydrofolate + ADP + Orthophosphate  (cytoplasm)
   Genes: Mthfd1
   Rhea 20221, 20222; KEGG R00943; MetaNetX MNXR99672

55. Methylenetetrahydrofolate dehydrogenase (NADP) (MTHFD), EC 1.5.1.5
   5,10-Methylenetetrahydrofolate + NADP+ <=> 5,10-Methenyltetrahydrofolate + NADPH  (cytoplasm)
   Genes: Mthfd1 or Mthfr
   Rhea 22812, 22813; KEGG R01220; MetaNetX MNXR101749

56. Methylenetetrahydrofolate dehydrogenase  NAD (MTHFD2i), EC 1.5.1.15
   5,10-Methylenetetrahydrofolate + NAD+ <=> 5,10-Methenyltetrahydrofolate + NADH  (cytoplasm)
   Genes: Mthfd2l or Mthfd2
   Rhea 22892, 22893; KEGG R01218; MetaNetX MNXR101750

57. Folate reductase (FOLR2), EC 1.5.1.3
   Folate + NADPH => 7,8-Dihydrofolate + NADP+  (cytoplasm)
   Genes: Dhfr
   Rhea 31103, 31104; KEGG R02236; MetaNetX MNXR97400

58. Dihydrofolate reductase (NAD+) (DHFR2i), EC 1.5.1.3
   7,8-Dihydrofolate + H+ + NADH => NAD+ + 5,6,7,8-Tetrahydrofolate  (cytoplasm)
   Genes: Dhfr
   KEGG R00936; MetaNetX MNXR97402

59. Dihydrofolate:NAD+ oxidoreductase Folate biosynthesis EC:1.5.1.3 (r0512)
   7,8-Dihydrofolate + NAD+ <=> Folate + NADH  (cytoplasm)
   Genes: Dhfr
   KEGG R02235; MetaNetX MNXR97399

Genes: Dhfr, Fpgs, Aldh1l1, Aldh1l2, Mthfd1l, Mthfd1, Ggh, Mthfd2, Amt, Mthfs, Mthfsl, Mthfr, Mthfd2l, Ftcd